One subsystem of AGORA2 Bacillus atrophaeus Detrick 2, a genome-scale metabolic model of Bacillus atrophaeus Detrick 2, version 2.01: 18 reactions and 40 genes.

reaction | equation | compartment | EC | gene rule | PMID
alpha-amino acid:NADP+ oxidoreductase (deaminating) | alpha-Amino acid + H2O + NADP+ ⇌ 2-Oxocarboxylate + NADPH + Ammonium | cytosol | - | WP_003325501.1 or BATRDET2_RS13875 | -
L-amino-aicd:NAD+ oxidoreductase (deaminating) | H2O + L-2-Amino acid + NAD+ ⇌ 2-Oxocarboxylate + NADH + Ammonium | cytosol | - | BATRDET2_RS13875 or WP_003325501.1 | -
D-Amino acid:pyruvate aminotransferase | D-Amino acid + H+ + Pyruvate ⇌ 2-Oxocarboxylate + D-alanine | cytosol | - | WP_003327785.1 | -
ADP:alpha-D-aldose-1-phosphate adenylyltransferase | ADP + beta-L-Aldose 1-phosphate ⇌ ADP-aldose + phosphate | cytosol | - | WP_003329011.1 or WP_003327643.1 | -
Amide hydrolase | Amide + H2O ⇌ R total + Ammonium | cytosol | - | (BATRDET2_RS17565 or WP_003325747.1 or WP_003329038.1 or BATRDET2_RS00725) or BATRDET2_RS19900 or (BATRDET2_RS03515 or WP_003327891.1) | -
cyclic 2,3-diphosphoglycerate synthase | 2,3-bisphosphonato-D-glycerate(5-) + ATP + H+ ⇌ ADP + Cyclic 2,3-bisphospho-D-glycerate + phosphate | cytosol | - | BATRDET2_RS08940 or ispF | -
D-Glyceraldehyde 3-phosphate phosphatase | L-arginine + Glyceraldehyde 3-phosphate ⇌ H+ + L-N2-(2-Carboxyethyl)arginine + phosphate | cytosol | - | AAHT65_RS04425 or murA or BATRDET2_RS07300 or BATRDET2_RS07130 | -
Carboxylic Acid Dissociation | CO2 + H2O ⇌ H+ + Bicarbonate | cytosol | 4.2.1.1 | BATRDET2_RS12700 or BATRDET2_RS01690 or WP_003324937.1 or WP_003326806.1 | -
Peptidylproline Cis-Trans-Isomerase | Peptidylproline-(Omega=0) ⇌ Peptidylproline-(Omega=180) | cytosol | 5.2.1.8 | WP_034718191.1 | -
Peptide-L-Aspartate, 2-Oxoglutarate:Oxygen Oxidoreductase (3-Hydroxylating) | Peptide-L-Aspartate + 2-Oxoglutarate + O2 → Peptide-3-Hydroxy-L-Aspartate + CO2 + Succinate | cytosol | 1.14.11.16 | WP_004430374.1 | -
alcohol:NAD+ oxidoreductase | 2-Hydroxymethylnaphthalene + NAD+ ⇌ 2-Naphthaldehyde + H+ + NADH | cytosol | - | WP_003327930.1 or WP_003327856.1 or BATRDET2_RS02825 or WP_003326009.1 or WP_003327219.1 | -
alcohol:NAD+ oxidoreductase | 1-Hydroxymethylnaphthalene + NAD+ ⇌ 1-Naphthaldehyde + H+ + NADH | cytosol | - | WP_003326009.1 or BATRDET2_RS02825 or WP_003327856.1 or WP_003327930.1 or WP_003327219.1 | -
primary_alcohol:NAD+ oxidoreductase | Primary alcohol + NAD+ ⇌ Aldehyde + H+ + NADH | cytosol | - | WP_003327219.1 or WP_003327856.1 or WP_003327930.1 or WP_003326009.1 or BATRDET2_RS02825 | -
[Acetyl-CoA carboxylase] phosphate phosphohydrolase | [Acetyl-CoA carboxylase] phosphate + H2O ⇌ [Acetyl-CoA carboxylase] + H+ + phosphate | cytosol | - | WP_004430470.1 or WP_003326545.1 | -
Peroxidase (Multiple Substrates) | Hydrogen peroxide + methanol → formaldehyde + 2 H2O | cytosol | 1.11.1.21, 1.11.1.6, 1.11.1.7 | (WP_003326343.1 or BATRDET2_RS08025 or BATRDET2_RS20120 or AAHT65_RS19515) or WP_003325989.1 | -
Secondary_alcohol:NAD+ oxidoreductase | Secondary alcohol + NAD+ ⇌ H+ + Ketone + NADH | cytosol | - | WP_003327219.1 or BATRDET2_RS02825 or WP_003326009.1 or WP_003327856.1 or WP_003327930.1 | -
CTP:D-Tagatose 6-Phosphate 1-Phosphotransferase | D-tagatofuranose 6-phosphate(2-) + CTP ⇌ D-tagatofuranose 1,6-bisphosphate(4-) + CDP + H+ | cytosol | - | WP_003328098.1 or BATRDET2_RS18950 or BATRDET2_RS14495 or BATRDET2_RS18945 | -
ITP:D-Tagatose 6-Phosphate 1-Phosphotransferase | D-tagatofuranose 6-phosphate(2-) + ITP(3-) ⇌ D-tagatofuranose 1,6-bisphosphate(4-) + H+ + IDP(3-) | cytosol | - | BATRDET2_RS14495 or BATRDET2_RS18945 or BATRDET2_RS18950 or WP_003328098.1 | -

Genes: WP_003325501.1, BATRDET2_RS13875, WP_003329011.1, WP_003327643.1, BATRDET2_RS17565, WP_003325747.1, WP_003329038.1, BATRDET2_RS00725, BATRDET2_RS19900, BATRDET2_RS03515, WP_003327891.1, BATRDET2_RS08940, ispF, AAHT65_RS04425, murA, BATRDET2_RS07300, BATRDET2_RS07130, BATRDET2_RS12700, BATRDET2_RS01690, WP_003324937.1, WP_003326806.1, WP_034718191.1, WP_004430374.1, WP_003327930.1, WP_003327856.1, BATRDET2_RS02825, WP_003326009.1, WP_003327219.1, WP_004430470.1, WP_003326545.1, WP_003326343.1, BATRDET2_RS08025, BATRDET2_RS20120, AAHT65_RS19515, WP_003325989.1, WP_003327785.1, WP_003328098.1, BATRDET2_RS18950, BATRDET2_RS14495, BATRDET2_RS18945

Subsystem: Miscellaneous